Glycerolipid metabolism in Lacticaseibacillus rhamnosus
Subsystem of Lactobacillus rhamnosus strain 870_LRHA (Tjmoutinho/Lactobacillus), a genome-scale metabolic model of Lacticaseibacillus rhamnosus. It holds 3 reactions and 6 genes.
The model file names no subsystems; reactions are grouped by the subsystem or pathway that their identifiers have in BiGG, VMH, KEGG or MetaCyc, so a group may be only a fragment of its pathway.

1. glycerol:NAD+ 2-oxidoreductase (rxn00762_c), EC 1.1.1.6
   NAD + Glycerol <-> NADH + H+ + Glycerone  (cytosol)
   Genes: 47715__SBML_DOTlSBML_DOT__peg_._1895 or 47715__SBML_DOTlSBML_DOT__peg_._1895

2. ATP:glycerol 3-phosphotransferase (rxn00615_c), EC 2.7.1.30
   ATP + Glycerol <-> ADP + H+ + Glycerol-3-phosphate  (cytosol)
   Genes: 47715__SBML_DOTlSBML_DOT__peg_._1618 or 47715__SBML_DOTlSBML_DOT__peg_._2786

3. Glycerol:NAD+ oxidoreductase (rxn00763_c), EC 1.1.1.-, 1.1.1.1, 1.1.1.21
   NAD + Glycerol <-> NADH + H+ + D-Glyceraldehyde  (cytosol)
   Genes: 47715__SBML_DOTlSBML_DOT__peg_._1244 or 47715__SBML_DOTlSBML_DOT__peg_._1265 or 47715__SBML_DOTlSBML_DOT__peg_._1701

Genes: 47715__SBML_DOTlSBML_DOT__peg_._1895, 47715__SBML_DOTlSBML_DOT__peg_._1618, 47715__SBML_DOTlSBML_DOT__peg_._2786, 47715__SBML_DOTlSBML_DOT__peg_._1244, 47715__SBML_DOTlSBML_DOT__peg_._1265, 47715__SBML_DOTlSBML_DOT__peg_._1701